C4 photosynthetic carbon assimilation cycle, PEPCK type in Citrus x clementina
Subsystem of Citrus_clementina_SEED_model (dengxiao01/model_contorl), a genome-scale metabolic model of Citrus x clementina. It holds 3 reactions.
The model file names no subsystems; reactions are grouped by the subsystem or pathway that their identifiers have in BiGG, VMH, KEGG or MetaCyc, so a group may be only a fragment of its pathway.

1. transport of PEP d0
   Phosphoenolpyruvate [stroma_0] <-> Phosphoenolpyruvate [cytosol_0]
   Genes: unknown gene

2. transport of PEP m0
   Phosphoenolpyruvate [mitochondria_0] <-> Phosphoenolpyruvate [cytosol_0]
   Genes: unknown gene

3. transport of PEP x0
   Phosphoenolpyruvate [peroxisome_0] <-> Phosphoenolpyruvate [cytosol_0]
   Genes: unknown gene